Squalene and cholesterol synthesis in Salmonella enterica subsp enterica serovar Newport str Levine 15
Subsystem of AGORA2 Salmonella enterica subsp enterica serovar Newport str Levine 15, a genome-scale metabolic model of Salmonella enterica subsp enterica serovar Newport str Levine 15, version 2.01. It holds 4 reactions and 6 genes.

reaction | equation | compartment | EC | gene rule | PMID
Diphosphomevalonate Decarboxylase, Cytosol | (R)-5-Diphosphomevalonate + ATP → ADP + CO2 + Isopentenyl diphosphate + phosphate | cytosol | - | WP_000137623.1 | -
Isopentenyl-Diphosphate D-Isomerase | Isopentenyl diphosphate ⇌ Dimethylallyl diphosphate | cytosol | 5.3.3.2 | WP_000133994.1 or SEENLE15_RS04235 | -
(2E,6E)-farnesyl-diphosphate diphosphate-lyase(alpha-farnesene-forming) | Farnesyl diphosphate ⇌ alpha-Farnesene + Diphosphate | cytosol | - | WP_000918457.1 or SEENLE15_RS07705 | -
Mevalonate Kinase (ATP) Cytosol | ATP + (R)-mevalonate → (R)-5-phosphonatomevalonate(3-) + ADP + H+ | cytosol | - | SEENLE15_RS23620 | -

Genes: WP_000137623.1, WP_000918457.1, SEENLE15_RS07705, WP_000133994.1, SEENLE15_RS04235, SEENLE15_RS23620